# Cardiolipin Biosynthesis CL(i-15:0/21:0/25:0/a-25:0) (SMP0339629)

Organism: Mus musculus
Category: Metabolite Pathway / Metabolic

## Description
Cardiolipin (CL) is an important component of the inner mitochondrial membrane where it constitutes about 20% of the total lipid composition. It is essential for the optimal function of numerous enzymes that are involved in mitochondrial energy metabolism (Wikipedia). Cardiolipin biosynthesis occurs mainly in the mitochondria, but there also exists an alternative synthesis route for CDP-diacylglycerol that takes place in the endoplasmic reticulum. This second route may supplement this pathway. All membrane-localized enzymes are coloured dark green in the image. First, dihydroxyacetone phosphate (or glycerone phosphate) from glycolysis is used by the cytosolic enzyme glycerol-3-phosphate dehydrogenase [NAD(+)] to synthesize sn-glycerol 3-phosphate. Second, the mitochondrial outer membrane enzyme glycerol-3-phosphate acyltransferase esterifies an acyl-group to the sn-1 position of sn-glycerol 3-phosphate to form 1-acyl-sn-glycerol 3-phosphate (lysophosphatidic acid or LPA). Third, the enzyme 1-acyl-sn-glycerol-3-phosphate acyltransferase converts LPA into phosphatidic acid (PA or 1,2-diacyl-sn-glycerol 3-phosphate) by esterifying an acyl-group to the sn-2 position of the glycerol backbone. PA is then transferred to the inner mitochondrial membrane to continue cardiolipin synthesis. Fourth, magnesium-dependent phosphatidate cytidylyltransferase catalyzes the conversion of PA into CDP-diacylglycerol. Fifth, CDP-diacylglycerol--glycerol-3-phosphate 3-phosphatidyltransferase synthesizes phosphatidylglycerophosphate (PGP). Sixth, phosphatidylglycerophosphatase and protein-tyrosine phosphatase dephosphorylates PGP to form phosphatidylglycerol (PG). Last, cardiolipin synthase catalyzes the synthesis of cardiolipin by transferring a phosphatidyl group from a second CDP-diacylglycerol to PG. It requires a divalent metal cation cofactor.

## References
PMID 3027100, PMID 3755721, PMID 3015943, PMID 1721057, PMID 16682971, PMID 16141072